# Ribosome biogenesis in eukaryotes - Amycolatopsis sp. EV170708-02-1
KEGG pathway amye03008
Organism: Amycolatopsis sp. EV170708-02-1 (Prokaryotes > Bacteria > Actinomycetota > Amycolatopsis)
Derived from the reference map by orthology, which does not show that the pathway is active here.
Class: Genetic Information Processing > Translation

Ribosomes are the cellular factories responsible for making proteins. In eukaryotes, ribosome biogenesis involves the production and correct assembly of four rRNAs and about 80 ribosomal proteins. It requires hundreds of factors not present in the mature particle. In the absence of these proteins, ribosome biogenesis is stalled and cell growth is terminated even under optimal growth conditions. The primary pre-rRNA transcript is assembled into the 90S pre-ribosome, which contains both 40S and 60S assembly factors. Within this complex, the pre-rRNA is cleaved. pre-60S ribosomes are subjected to several sequential processing steps in the nucleoplasm involving numerous assembly intermediates before it is exported to the cytoplasm and matured into the 60S ribosomal subunit. The pre-40S ribosome is matured to the small ribosomal subunit in the cytoplasm by cleavage.

## Genes
- rnc (MJQ72_29755): (GenBank) ribonuclease III [K03685; EC 3.1.26.3]
- orn (MJQ72_17665): (GenBank) oligoribonuclease [K13288; EC 3.1.-.-]
